Glyoxylate and dicarboxylate metabolism in an organism or community that the file does not name
Subsystem of sve_target_model_sco_complete (kaist-sbml/gem), a genome-scale metabolic model of an organism or community that the file does not name. It holds 3 reactions and 4 genes.

1. L-threo-3-methylaspartate carboxy-aminomethylmutase (R00262)
   L-Glutamate <=> L-threo-3-Methylaspartate  (cytoplasm)
   Genes: SVEN_RS29825

2. 2-Phosphoglycolate phosphohydrolase (R01334)
   2-phosphonatoglycolate(3-) + H2O <=> Glycolate + Phosphate  (cytoplasm)
   Genes: SVEN_RS18365 or SVEN_RS19900

3. formate:NAD+ oxidoreductase (R00519)
   Formate + NAD+ <=> NADH + CO2  (cytoplasm)
   Genes: SVEN_RS32340

Genes: SVEN_RS29825, SVEN_RS18365, SVEN_RS19900, SVEN_RS32340